One subsystem of Bacteroidota (hariszaf/metabolic_toy_model), a genome-scale metabolic model of an organism or community that the file does not name: 23 reactions and 18 genes.
The model file names no subsystems; reactions are grouped by the subsystem or pathway that their identifiers have in BiGG, VMH, KEGG or MetaCyc, so a group may be only a fragment of its pathway.

1. Uroporphyrinogen I carboxy-lyase, EC 4.1.1.37
   4 H+ + UroporphyrinogenI => 4 CO2 + CoproporphyrinogenI  (cytosol)
   Genes: ENSB:cF0xqUGkCv_cVOo

2. ATP:cob(I)yrinic acid-a,c-diamide Cobeta-adenosyltransferase, EC 2.5.1.17
   ATP + H+ + Cob(I)yrinate diamide => Triphosphate + Adenosyl cobyrinate diamide  (cytosol)
   Genes: ENSB:fu3S891hA9uascJ

3. 5-aminolevulinate hydro-lyase (adding 5-aminolevulinate and cyclizing; porphobilinogen-forming), EC 4.2.1.24
   2 5-Aminolevulinate => 2 H2O + H+ + Porphobilinogen  (cytosol)
   Genes: ENSB:zZ_nehTzfc1782K

4. porphobilinogen:(4-[2-carboxyethyl]-3-[carboxymethyl]pyrrol-2-yl)methyltransferase (hydrolysing), EC 2.5.1.61, 4.3.1.8
   H2O + 4 Porphobilinogen => 4 NH3 + Hydroxymethylbilane  (cytosol)
   Genes: ENSB:5YoMHh2xIA-T8E5

5. Hydroxymethylbilane hydro-lyase(cyclizing), EC 4.2.1.75
   Hydroxymethylbilane <=> H2O + UroporphyrinogenIII  (cytosol)
   Genes: ENSB:-gk6Q80NZa13ZTQ or ENSB:rSO_jXmlAYVU1P1

6. Uroporphyrinogen-III carboxy-lyase, EC 4.1.1.37
   4 H+ + UroporphyrinogenIII => 4 CO2 + CoproporphyrinogenIII  (cytosol)
   Genes: ENSB:cF0xqUGkCv_cVOo

7. coproporphyrinogen-III:S-adenosyl-L-methionine oxidoreductase(decarboxylating), EC 1.3.98.3, 1.3.99.22
   2 S-Adenosyl-L-methionine + CoproporphyrinogenIII => 2 CO2 + 2 L-Methionine + ProtoporphyrinogenIX + 2 5'-Deoxyadenosine  (cytosol)
   Genes: ENSB:dyUn8edGgwEXxuF

8. Coproporphyrinogen:oxygen oxidoreductase(decarboxylating), EC 1.3.3.3
   O2 + 2 H+ + CoproporphyrinogenIII => 2 H2O + 2 CO2 + ProtoporphyrinogenIX  (cytosol)
   Genes: ENSB:RAHCKWrAJDyHFr7

9. S-Adenosyl-L-methionine:uroporphyrin-III C-methyltransferase, EC 1.3.1.76
   NAD + Precorrin 2 <=> NADH + 2 H+ + Sirohydrochlorin  (cytosol)
   Genes: ENSB:_aL4yx7Ox7PE3ak

10. S-Adenosyl-L-methionine:uroporphyrin-III C-methyltransferase, EC 4.99.1.4
   2 H+ + Siroheme <=> Sirohydrochlorin + Fe2+  (cytosol)
   Genes: ENSB:_aL4yx7Ox7PE3ak

11. protoheme ferro-lyase (protoporphyrin-forming), EC 4.99.1.1
   Protoporphyrin + Fe2+ <=> Heme + 2 H+  (cytosol)
   Genes: ENSB:bwHkc9PgRxmSRg9

12. protoheme IX farnesyltransferase, EC 2.5.1.-
   H2O + Heme + Farnesyldiphosphate => PPi + H+ + hemeO  (cytosol)
   Genes: ENSB:y1c03F_R9Db8RT0

13. (S)-4-Amino-5-oxopentanoate 4,5-aminomutase, EC 5.4.3.8
   5-Aminolevulinate <=> L-Glutamate1-semialdehyde  (cytosol)
   Genes: ENSB:XmgPkyGx-Y6eYVY

14. L-glutamate-semialdehyde: NADP+ oxidoreductase(L-glutamyl-tRNA(Glu)-forming), EC 1.2.1.70
   NADPH + H+ + L-Glutamyl-tRNA-Glu <=> NADP + L-Glutamate1-semialdehyde + tRNA-Glu  (cytosol)
   Genes: ENSB:Qdtu96W3L9lVz9t

15. L-Glutamate:tRNA(Glu) ligase (AMP-forming), EC 6.1.1.17, 6.1.1.24
   ATP + L-Glutamate + tRNA-Glu => PPi + AMP + H+ + L-Glutamyl-tRNA-Glu  (cytosol)
   Genes: ENSB:oJb75b9bpUC8c45

16. ATP:cobinamide Cobeta-adenosyltransferase, EC 2.5.1.17
   ATP + H+ + Cobinamide => Triphosphate + Adenosyl cobinamide  (cytosol)
   Genes: ENSB:fu3S891hA9uascJ

17. Adenosyl cobinamide kinase, EC 2.7.1.156
   ATP + Adenosyl cobinamide => ADP + H+ + Adenosyl cobinamide phosphate  (cytosol)
   Genes: ENSB:-mqY0ry0YFiGHna

18. Adenosyl cobinamide phosphate guanyltransferase, EC 2.7.7.62
   GTP + Adenosyl cobinamide phosphate => PPi + H+ + Adenosylcobinamide-GDP  (cytosol)
   Genes: ENSB:-mqY0ry0YFiGHna

19. Adenosylcobalamin 5'-phosphate synthase, EC 2.7.8.26
   alpha-Ribazole + Adenosylcobinamide-GDP <=> H+ + GMP + Calomide  (cytosol)
   Genes: ENSB:9Pz4AxGGIF06Yji

20. rxn04413, EC 2.7.1.156
   GTP + Adenosyl cobinamide => GDP + H+ + Adenosyl cobinamide phosphate  (cytosol)
   Genes: ENSB:-mqY0ry0YFiGHna

21. ATP:cob(I)alamin Co-beta-adenosyltransferase, EC 2.5.1.17
   ATP + Cbl => Calomide + Triphosphate  (cytosol)
   Genes: ENSB:fu3S891hA9uascJ

22. Nicotinate-nucleotide:dimethylbenzimidazole phospho-D-ribosyltransferase, EC 2.4.2.21
   Nicotinate ribonucleotide + Dimethylbenzimidazole <=> H+ + Niacin + alpha-Ribazole 5'-phosphate  (cytosol)
   Genes: ENSB:6-BQXubuRE8ZdGD

23. alpha-ribazole 5-phosphate phosphatase, EC 3.1.3.73
   H2O + alpha-Ribazole 5'-phosphate => Phosphate + alpha-Ribazole  (cytosol)
   Genes: ENSB:2bK9bYCqp-5BjNx

Genes: ENSB:cF0xqUGkCv_cVOo, ENSB:5YoMHh2xIA-T8E5, ENSB:-gk6Q80NZa13ZTQ, ENSB:rSO_jXmlAYVU1P1, ENSB:fu3S891hA9uascJ, ENSB:oJb75b9bpUC8c45, ENSB:y1c03F_R9Db8RT0, ENSB:zZ_nehTzfc1782K, ENSB:_aL4yx7Ox7PE3ak, ENSB:-mqY0ry0YFiGHna, ENSB:XmgPkyGx-Y6eYVY, ENSB:dyUn8edGgwEXxuF, ENSB:2bK9bYCqp-5BjNx, ENSB:RAHCKWrAJDyHFr7, ENSB:9Pz4AxGGIF06Yji, ENSB:6-BQXubuRE8ZdGD, ENSB:Qdtu96W3L9lVz9t, ENSB:bwHkc9PgRxmSRg9

Subsystem: Porphyrin and chlorophyll metabolism